Reactions with no subsystem in an organism or community that the file does not name
Subsystem of P1_A2 (Mvgnu/glyclact), a genome-scale metabolic model of an organism or community that the file does not name. It holds 11 reactions and 13 genes.

1. Acyl-CoA dehydrogenase (decanoyl-CoA) (ACOAD4), EC 1.3.99.3
   Decanoyl-CoA (n-C10:0CoA) + NAD+ => Trans-Dec-2-enoyl-CoA + H+ + NADH  (cytosol)
   Genes: AJJDEDNH_00885

2. Acyl-CoA dehydrogenase (dodecanoyl-CoA) (ACOAD5)
   Dodecanoyl-CoA (n-C12:0CoA) + NAD+ => Trans-Dodec-2-enoyl-CoA + H+ + NADH  (cytosol)
   Genes: AJJDEDNH_00885

3. Phosphoadenylyl selenate reductase  thioredoxin (ADSELR)
   3'-Phosphoadenylylselenate + Reduced thioredoxin => 2 H+ + Adenosine 3',5'-bisphosphate + Selenite + Oxidized thioredoxin  (cytosol)
   Genes: AJJDEDNH_01203

4. AMP deaminase (AMPD2)
   AMP + H2O => IMP + Ammonia  (cytosol)
   Genes: AJJDEDNH_03894

5. Flavodoxin reductase (NADPH) (FLDR), EC 1.19.1.1
   Flavodoxin (oxidized) - obsolete + H+ + NADPH => Flavodoxin (reduced) - obsolete + NADP+  (cytosol)
   Genes: AJJDEDNH_00025 or (AJJDEDNH_00025 and AJJDEDNH_04207) or (AJJDEDNH_04088 and AJJDEDNH_04207)

6. Glutaredoxin reductase (GRXR), EC 1.8.4.2
   Glutaredoxin (oxidized) + 2 Reduced glutathione => Glutaredoxin (reduced) + Oxidized glutathione  (cytosol)
   Genes: AJJDEDNH_00266 or AJJDEDNH_02007 or AJJDEDNH_03302 or AJJDEDNH_04636

7. Carboxylic acid dissociation (H2CO3D2)
   H+ + Bicarbonate <=> Carbonic acid  (cytosol)
   Genes: none (spontaneous)

8. NADH peroxidase (NADHPO), EC 1.11.1.1
   Hydrogen peroxide + H+ + NADH => 2 H2O + NAD+  (cytosol)
   Genes: AJJDEDNH_01310 and AJJDEDNH_01311

9. Phenylacetate---CoA ligase (PACL)
   ATP + CoA + Phenylacetic acid => AMP + Phenylacetyl-CoA + Diphosphate  (cytosol)

10. Phosphonate hydrogenase (periplasm) (PPTHpp)
   H2O + Phosphonate => Hydrogen + Phosphate  (periplasm)
   Genes: AJJDEDNH_01067

11. Biomass reaction (Growth)
   0.000223 10-Formyltetrahydrofolate + 0.513689 L-Alanine + 0.000223 S-Adenosyl-L-methionine + 0.295792 L-Arginine + 0.241055 L-Asparagine + 0.241055 L-Aspartate + 54.1248 ATP + 0.005205 Calcium + 0.005205 Chloride + 0.000576 CoA + 0.0001 Co2+ + 0.133508 CTP + 0.000709 Copper + 0.09158 L-Cysteine + 0.026166 DATP + 0.027017 DCTP + 0.027017 DGTP + 0.026166 DTTP + 0.000223 FAD + 0.006715 Fe2+ + 0.007808 Iron (Fe3+) + 0.26316 L-Glutamine + 0.26316 L-Glutamate + 0.612638 Glycine + 0.215096 GTP + 48.6015 H2O + 0.094738 L-Histidine + 0.290529 L-Isoleucine + 0.195193 Potassium + 0.450531 L-Leucine + 0.343161 L-Lysine + 0.153686 L-Methionine + 0.008675 Magnesium + 0.000223 5,10-Methylenetetrahydrofolate + 0.000691 Manganese + 0.0001 Menaquinol 8 + 0.001831 NAD+ + 0.000447 NADP+ + 0.185265 L-Phenylalanine + 0.221055 L-Proline + 0.000223 Pyridoxal 5'-phosphate + 0.000223 Riboflavin C17H20N4O6 + 0.215792 L-Serine + 0.004338 Sulfate + 0.000223 5,6,7,8-Tetrahydrofolate + 0.000223 Thiamine diphosphate + 0.253687 L-Threonine + 0.056843 L-Tryptophan + 0.137896 L-Tyrosine + 0.1 Undecaprenyl-diphospho-N-acetylmuramoyl-(N-acetylglucosamine)-L-ala-D-glu-meso-2,6-diaminopimeloyl-D-ala-D-ala + 0.144104 UTP + 0.423162 L-Valine + 0.000341 Zinc => 53.95 ADP + 53.95 H+ + 53.9457 Phosphate + 0.773903 Diphosphate  (cytosol)